Cardiolipin Biosynthesis CL(22:5(4Z,7Z,10Z,13Z,16Z)/16:1(9Z)/20:2(11Z,14Z)/18:0) (SMP0689778)

Organism: Rattus norvegicus
Category: Metabolite Pathway / Metabolic
Propagated by homology from SMP0236847

Summary:
Cardiolipin (CL) is an important component of the inner mitochondrial membrane where it constitutes about 20% of the total lipid composition. It is essential for the optimal function of numerous enzymes that are involved in mitochondrial energy metabolism (Wikipedia). Cardiolipin biosynthesis occurs mainly in the mitochondria, but there also exists an alternative synthesis route for CDP-diacylglycerol that takes place in the endoplasmic reticulum. This second route may supplement this pathway. All membrane-localized enzymes are coloured dark green in the image. First, dihydroxyacetone phosphate (or glycerone phosphate) from glycolysis is used by the cytosolic enzyme glycerol-3-phosphate dehydrogenase [NAD(+)] to synthesize sn-glycerol 3-phosphate. Second, the mitochondrial outer membrane enzyme glycerol-3-phosphate acyltransferase esterifies an acyl-group to the sn-1 position of sn-glycerol 3-phosphate to form 1-acyl-sn-glycerol 3-phosphate (lysophosphatidic acid or LPA). Third, the enzyme 1-acyl-sn-glycerol-3-phosphate acyltransferase converts LPA into phosphatidic acid (PA or 1,2-diacyl-sn-glycerol 3-phosphate) by esterifying an acyl-group to the sn-2 position of the glycerol backbone. PA is then transferred to the inner mitochondrial membrane to continue cardiolipin synthesis. Fourth, magnesium-dependent phosphatidate cytidylyltransferase catalyzes the conversion of PA into CDP-diacylglycerol. Fifth, CDP-diacylglycerol--glycerol-3-phosphate 3-phosphatidyltransferase synthesizes phosphatidylglycerophosphate (PGP). Sixth, phosphatidylglycerophosphatase and protein-tyrosine phosphatase dephosphorylates PGP to form phosphatidylglycerol (PG). Last, cardiolipin synthase catalyzes the synthesis of cardiolipin by transferring a phosphatidyl group from a second CDP-diacylglycerol to PG. It requires a divalent metal cation cofactor.

References:
PMID 15057822, PMID 22673903, PMID 15489334, PMID 15632090